# Biosynthesis of siderophore group nonribosomal peptides - Enterobacteriaceae bacterium FGI 57
KEGG pathway ebf01053
Organism: Enterobacteriaceae bacterium FGI 57 (Prokaryotes > Bacteria > Enterobacteria > unclassified Enterobacteriaceae)
Projected from a reference pathway through KEGG orthologs, so not all of it need apply to this organism.
Class: Metabolism > Metabolism of terpenoids and polyketides

## Reactions
Chorismate <=> Isochorismate (R01717, EC 5.4.4.2). Catalysed by isochorismate synthase: D782_3244; menaquinone-specific isochorismate synthase: D782_1399.
Isochorismate => (2S,3S)-2,3-Dihydro-2,3-dihydroxybenzoate. Isochorismate + H2O <=> (2S,3S)-2,3-Dihydro-2,3-dihydroxybenzoate + Pyruvate (R03037, EC 3.3.2.1). Catalysed by bifunctional isochorismate lyase / aryl carrier protein: D782_3242.
(2S,3S)-2,3-Dihydro-2,3-dihydroxybenzoate => 2,3-Dihydroxybenzoate. (2S,3S)-2,3-Dihydro-2,3-dihydroxybenzoate + NAD+ <=> 2,3-Dihydroxybenzoate + NADH + H+ (R01505, EC 1.3.1.28). Catalysed by 2,3-dihydro-2,3-dihydroxybenzoate dehydrogenase: D782_3241.
2,3-Dihydroxybenzoate => Enterochelin. 6 ATP + 3 2,3-Dihydroxybenzoate + 3 L-Serine <=> Enterochelin + 6 AMP + 6 Diphosphate (R07644, EC 6.3.2.14). Catalysed by bifunctional isochorismate lyase / aryl carrier protein: D782_3242; enterobactin synthetase component D / holo-[acyl-carrier protein] synthase: D782_3256; 2,3-dihydroxybenzoate---[aryl-carrier protein] ligase: D782_3243; L-serine---[L-seryl-carrier protein] ligase: D782_3252.

## Other genes on the map
D782_3240: hypothetical protein [K24147]
